A KEGG organism pathway
Organism: Azotobacter vinelandii CA (Prokaryotes > Bacteria > other Gammaproteobacteria > Azotobacter)
The steps and any description are KEGG's general ones. This genome's genes are matched to them by orthology.

Reaction sequence 1 (genes listed for only part of it)
Step 1: GTP => Formamidopyrimidine nucleoside triphosphate. GTP + H2O <=> Formamidopyrimidine nucleoside triphosphate (R00428, EC 3.5.4.16). Catalysed by GTP cyclohydrolase IA: folE (AvCA_23690); GTP cyclohydrolase IB: AvCA_29210.
Step 2: Formamidopyrimidine nucleoside triphosphate => 2,5-Diaminopyrimidine nucleoside triphosphate. Formamidopyrimidine nucleoside triphosphate + H2O <=> 2,5-Diaminopyrimidine nucleoside triphosphate + Formate (R05046, EC 3.5.4.16). Catalysed by GTP cyclohydrolase IA: folE; GTP cyclohydrolase IB: AvCA_29210.
Step 3: 2,5-Diaminopyrimidine nucleoside triphosphate <=> 2,5-Diamino-6-(5'-triphosphoryl-3',4'-trihydroxy-2'-oxopentyl)-amino-4-oxopyrimidine (R05048, EC 3.5.4.16). Catalysed by GTP cyclohydrolase IA: folE; GTP cyclohydrolase IB: AvCA_29210.
Step 4: 2,5-Diamino-6-(5'-triphosphoryl-3',4'-trihydroxy-2'-oxopentyl)-amino-4-oxopyrimidine => 7,8-Dihydroneopterin 3'-triphosphate. 7,8-Dihydroneopterin 3'-triphosphate + H2O <=> 2,5-Diamino-6-(5'-triphosphoryl-3',4'-trihydroxy-2'-oxopentyl)-amino-4-oxopyrimidine (R04639, EC 3.5.4.16). Catalysed by GTP cyclohydrolase IA: folE; GTP cyclohydrolase IB: AvCA_29210.
Step 5: 7,8-Dihydroneopterin 3'-triphosphate => Dihydroneopterin phosphate. Reaction R04638. No gene is listed for this step.
Step 6: Dihydroneopterin phosphate => 7,8-Dihydroneopterin. Reaction R04621. No gene is listed for this step.
* Alternative to steps 5-6: 7,8-Dihydroneopterin 3'-triphosphate => 7,8-Dihydroneopterin. 7,8-Dihydroneopterin 3'-triphosphate + 3 H2O <=> 7,8-Dihydroneopterin + 3 Orthophosphate (R04620, EC 3.1.3.1). Catalysed by alkaline phosphatase: AvCA_33820; alkaline phosphatase D: AvCA_12170.
Step 7: 7,8-Dihydroneopterin => 6-(Hydroxymethyl)-7,8-dihydropterin. 7,8-Dihydroneopterin <=> Glycolaldehyde + 6-(Hydroxymethyl)-7,8-dihydropterin (R03504, EC 4.1.2.25). Catalysed by 7,8-dihydroneopterin aldolase/epimerase/oxygenase: folB (AvCA_46950).
Step 8: 6-(Hydroxymethyl)-7,8-dihydropterin => 6-Hydroxymethyl-7,8-dihydropterin diphosphate. ATP + 6-(Hydroxymethyl)-7,8-dihydropterin <=> AMP + 6-Hydroxymethyl-7,8-dihydropterin diphosphate (R03503, EC 2.7.6.3). Catalysed by 2-amino-4-hydroxy-6-hydroxymethyldihydropteridine diphosphokinase: folK (AvCA_42700), folK1 (AvCA_46940).
Step 9: From the product of step 7: 6-(Hydroxymethyl)-7,8-dihydropterin => Dihydropteroate. 6-(Hydroxymethyl)-7,8-dihydropterin + 4-Aminobenzoate <=> Dihydropteroate + H2O (R03066, EC 2.5.1.15). Catalysed by dihydropteroate synthase: folP (AvCA_42870).
Step 10: From the product of step 8: 6-Hydroxymethyl-7,8-dihydropterin diphosphate => Dihydropteroate. 6-Hydroxymethyl-7,8-dihydropterin diphosphate + 4-Aminobenzoate <=> Diphosphate + Dihydropteroate (R03067, EC 2.5.1.15). Catalysed by dihydropteroate synthase: folP.
Step 11: Dihydropteroate => Dihydrofolate. ATP + Dihydropteroate + L-Glutamate <=> ADP + Orthophosphate + Dihydrofolate (R02237, EC 6.3.2.12, 6.3.2.17). Catalysed by dihydrofolate synthase / folylpolyglutamate synthase: folC (AvCA_34180).
Step 12: Dihydrofolate <=> Tetrahydrofolate. Tetrahydrofolate + NAD+ <=> Dihydrofolate + NADH + H+ (R00936, EC 1.5.1.3). Catalysed by dihydrofolate reductase: AvCA_48110; dihydromonapterin reductase / dihydrofolate reductase: AvCA_10270. Alternatively: Tetrahydrofolate + NADP+ <=> Dihydrofolate + NADPH + H+ (R00939, EC 1.5.1.3). Catalysed by dihydrofolate reductase: AvCA_48110; dihydromonapterin reductase / dihydrofolate reductase: AvCA_10270.

Reaction sequence 2
Step 1: GTP => Formamidopyrimidine nucleoside triphosphate. Reaction R00428 (folE, AvCA_29210), as in step 1 of reaction sequence 1.
Step 2: Formamidopyrimidine nucleoside triphosphate => 2,5-Diaminopyrimidine nucleoside triphosphate. Reaction R05046 (folE, AvCA_29210), as in step 2 of reaction sequence 1.
Step 3: 2,5-Diaminopyrimidine nucleoside triphosphate => 2,5-Diamino-6-(5'-triphosphoryl-3',4'-trihydroxy-2'-oxopentyl)-amino-4-oxopyrimidine. Reaction R05048 (folE, AvCA_29210), as in step 3 of reaction sequence 1.
Step 4: 2,5-Diamino-6-(5'-triphosphoryl-3',4'-trihydroxy-2'-oxopentyl)-amino-4-oxopyrimidine => 7,8-Dihydroneopterin 3'-triphosphate. Reaction R04639 (folE, AvCA_29210), as in step 4 of reaction sequence 1.
Step 5: 7,8-Dihydroneopterin 3'-triphosphate => 6-Carboxy-5,6,7,8-tetrahydropterin. 7,8-Dihydroneopterin 3'-triphosphate + H2O <=> 6-Carboxy-5,6,7,8-tetrahydropterin + Acetaldehyde + Triphosphate (R09959, EC 4.1.2.50). Catalysed by 6-pyruvoyltetrahydropterin/6-carboxytetrahydropterin synthase: AvCA_28600, AvCA_29180.
Step 6: 6-Carboxy-5,6,7,8-tetrahydropterin => 7-Carboxy-7-carbaguanine. 6-Carboxy-5,6,7,8-tetrahydropterin <=> 7-Carboxy-7-carbaguanine + Ammonia (R10002, EC 4.3.99.3). Catalysed by 7-carboxy-7-deazaguanine synthase: AvCA_36610.
Step 7: 7-Carboxy-7-carbaguanine => 7-Cyano-7-carbaguanine. 2 ATP + Ammonia + 7-Carboxy-7-carbaguanine <=> 2 AMP + 2 Diphosphate + 7-Cyano-7-carbaguanine (R09978, EC 6.3.4.20). Catalysed by 7-cyano-7-deazaguanine synthase: AvCA_36600.
Step 8: 7-Cyano-7-carbaguanine => 7-Aminomethyl-7-carbaguanine. 7-Aminomethyl-7-carbaguanine + 2 NADP+ <=> 7-Cyano-7-carbaguanine + 2 NADPH + 2 H+ (R07605, EC 1.7.1.13). Catalysed by 7-cyano-7-deazaguanine reductase: queF (AvCA_15540).

Reaction sequence 3
Step 1: GTP => (8S)-3',8-Cyclo-7,8-dihydroguanosine 5'-triphosphate. GTP + S-Adenosyl-L-methionine + Reduced acceptor <=> (8S)-3',8-Cyclo-7,8-dihydroguanosine 5'-triphosphate + 5'-Deoxyadenosine + L-Methionine + Acceptor (R09394, EC 4.1.99.22). Catalysed by GTP 3',8-cyclase: moaA (AvCA_03850), moaA2 (AvCA_30330), AvCA_35520.
Step 2: (8S)-3',8-Cyclo-7,8-dihydroguanosine 5'-triphosphate => Precursor Z. (8S)-3',8-Cyclo-7,8-dihydroguanosine 5'-triphosphate + H2O <=> Precursor Z + Diphosphate (R11372, EC 4.6.1.17). Catalysed by cyclic pyranopterin monophosphate synthase: moaC (AvCA_11260).
Step 3: Precursor Z => Molybdopterin. Precursor Z + 2 Thiocarboxy-[sulfur-carrier protein] <=> Molybdopterin + 2 Sulfur-carrier protein (R09395, EC 2.8.1.12). Catalysed by molybdopterin synthase catalytic subunit: moaE (AvCA_11280).
Step 4: Molybdopterin => Adenylated molybdopterin. ATP + Molybdopterin <=> Diphosphate + Adenylated molybdopterin (R09726, EC 2.7.7.75). Catalysed by molybdopterin adenylyltransferase: moaB (AvCA_14120).
Step 5: Adenylated molybdopterin => Molybdoenzyme molybdenum cofactor. Adenylated molybdopterin + Molybdate <=> Molybdoenzyme molybdenum cofactor + AMP + H2O (R09735, EC 2.10.1.1). Catalysed by molybdopterin molybdotransferase: moeA (AvCA_14130).

Further reactions
* GTP => 2,5-Diamino-6-(5-phospho-D-ribosylamino)pyrimidin-4(3H)-one. GTP + 4 H2O <=> Formate + 2,5-Diamino-6-(5-phospho-D-ribosylamino)pyrimidin-4(3H)-one + 2 Orthophosphate (R00425, EC 3.5.4.25). Catalysed by GTP cyclohydrolase II: ribA (AvCA_06800); 3,4-dihydroxy 2-butanone 4-phosphate synthase / GTP cyclohydrolase II: ribB (AvCA_06740), ribAB (AvCA_43690).
* 7,8-Dihydroneopterin 3'-triphosphate => 6-Pyruvoyltetrahydropterin. 7,8-Dihydroneopterin 3'-triphosphate <=> 6-Pyruvoyltetrahydropterin + Triphosphate (R04286, EC 4.2.3.12). Catalysed by 6-pyruvoyltetrahydropterin/6-carboxytetrahydropterin synthase: AvCA_28600, AvCA_29180.
* 7,8-Dihydroneopterin 3'-triphosphate <=> 7,8-Dihydromonapterin 3'-triphosphate (R11082, EC 5.1.99.7). Catalysed by D-erythro-7,8-dihydroneopterin triphosphate epimerase: folX (AvCA_10260).
* 7,8-Dihydroneopterin => 7,8-Dihydroxanthopterin. 7,8-Dihydroneopterin + Oxygen <=> 7,8-Dihydroxanthopterin + Formate + Glycolaldehyde (R11037, EC 1.13.11.81). Catalysed by 7,8-dihydroneopterin aldolase/epimerase/oxygenase: folB.
* 7,8-Dihydroneopterin <=> 7,8-Dihydromonapterin (R11073, EC 5.1.99.8). Catalysed by 7,8-dihydroneopterin aldolase/epimerase/oxygenase: folB.
* 7,8-Dihydromonapterin => 5,6,7,8-Tetrahydromonapterin. 5,6,7,8-Tetrahydromonapterin + NADP+ <=> 7,8-Dihydromonapterin + NADPH + H+ (R11019, EC 1.5.1.50). Catalysed by dihydromonapterin reductase / dihydrofolate reductase: AvCA_10270.
* Dihydrofolate <=> Folate. Dihydrofolate + NAD+ <=> Folate + NADH + H+ (R02235, EC 1.5.1.3). Catalysed by dihydrofolate reductase: AvCA_48110.
* Folate => Tetrahydrofolate. Tetrahydrofolate + 2 NAD+ <=> Folate + 2 NADH + 2 H+ (R00937, EC 1.5.1.3). Catalysed by dihydrofolate reductase: AvCA_48110.
* Tetrahydrofolate <=> THF-L-glutamate. ATP + Tetrahydrofolate + L-Glutamate <=> ADP + Orthophosphate + THF-L-glutamate (R00942, EC 6.3.2.17). Catalysed by dihydrofolate synthase / folylpolyglutamate synthase: folC.
* Folate => Tetrahydrofolate. Tetrahydrofolate + 2 NADP+ <=> Folate + 2 NADPH + 2 H+ (R00940, EC 1.5.1.3). Catalysed by dihydrofolate reductase: AvCA_48110.
* Dihydrofolate <=> Folate. Dihydrofolate + NADP+ <=> Folate + NADPH + H+ (R02236, EC 1.5.1.3). Catalysed by dihydrofolate reductase: AvCA_48110.
* Tetrahydrobiopterin => 4a-Hydroxytetrahydrobiopterin. L-Phenylalanine + Tetrahydrobiopterin + Oxygen <=> L-Tyrosine + 4a-Hydroxytetrahydrobiopterin (R07211, EC 1.14.16.1). Catalysed by phenylalanine-4-hydroxylase: phhA (AvCA_34650).
* 4a-Hydroxytetrahydrobiopterin => Dihydrobiopterin. 4a-Hydroxytetrahydrobiopterin <=> Dihydrobiopterin + H2O (R04734, EC 4.2.1.96). Catalysed by 4a-hydroxytetrahydrobiopterin dehydratase: phhB (AvCA_34660).
* 7,8-Dihydrobiopterin => Tetrahydrobiopterin. Tetrahydrobiopterin + NADP+ <=> 7,8-Dihydrobiopterin + NADPH + H+ (R11765, EC 1.5.1.3). Catalysed by dihydrofolate reductase: AvCA_48110.
* Molybdoenzyme molybdenum cofactor => Guanylyl molybdenum cofactor. Molybdoenzyme molybdenum cofactor + GTP <=> Guanylyl molybdenum cofactor + Diphosphate (R11581, EC 2.7.7.77). Catalysed by molybdenum cofactor guanylyltransferase: mobA (AvCA_14110).
* Molybdoenzyme molybdenum cofactor => Cytidylyl molybdenum cofactor. Molybdoenzyme molybdenum cofactor + CTP <=> Cytidylyl molybdenum cofactor + Diphosphate (R11582, EC 2.7.7.76). Catalysed by molybdenum cofactor cytidylyltransferase: AvCA_25820.
* Chorismate => 4-Amino-4-deoxychorismate. Chorismate + L-Glutamine <=> 4-Amino-4-deoxychorismate + L-Glutamate (R01716, EC 2.6.1.85). Catalysed by para-aminobenzoate synthetase component I: pabB (AvCA_23160).
* 4-Amino-4-deoxychorismate => 4-Aminobenzoate. 4-Amino-4-deoxychorismate <=> 4-Aminobenzoate + Pyruvate (R05553, EC 4.1.3.38). Catalysed by 4-amino-4-deoxychorismate lyase: pabC (AvCA_14950).
* THF-polyglutamate <=> THF-polyglutamate. ATP + THF-polyglutamate(n) + L-Glutamate <=> ADP + Orthophosphate + THF-polyglutamate(n+1) (R04241, EC 6.3.2.17). Catalysed by dihydrofolate synthase / folylpolyglutamate synthase: folC.

This pathway is Folate biosynthesis - Azotobacter vinelandii CA.
KEGG pathway avl00790
Class: Metabolism > Metabolism of cofactors and vitamins

Modules complete in this genome
* Tetrahydrofolate biosynthesis, GTP => THF (M00126)
* Molybdenum cofactor biosynthesis, GTP => molybdenum cofactor (M00880)
* PreQ1 biosynthesis, GTP => 7-Aminomethyl-7-deazaguanine (M00988)
